Pentose and glucuronate interconversions - Geobacillus sp. JS12
KEGG pathway gej00040
Organism: Geobacillus sp. JS12 (Prokaryotes > Bacteria > Bacilli > Geobacillus)
Derived from the reference map by orthology, which does not show that the pathway is active here.
Class: Metabolism > Carbohydrate metabolism

Reactions
UDP-glucose <=> UDP-glucuronate. UDP-glucose + H2O + 2 NAD+ <=> UDP-glucuronate + 2 NADH + 2 H+ (R00286, EC 1.1.1.22). Catalysed by UDPglucose 6-dehydrogenase: A0V43_01620, A0V43_13995.
Xylitol <=> D-Xylulose. Xylitol + NAD+ <=> D-Xylulose + NADH + H+ (R01896, EC 1.1.1.14). Catalysed by L-iditol 2-dehydrogenase: A0V43_07975.
D-Xylulose <=> D-Xylulose 5-phosphate. ATP + D-Xylulose <=> ADP + D-Xylulose 5-phosphate (R01639, EC 2.7.1.17). Catalysed by xylulokinase: A0V43_06685.
D-Glucose 1-phosphate => UDP-glucose. UTP + D-Glucose 1-phosphate <=> Diphosphate + UDP-glucose (R00289, EC 2.7.7.9). Catalysed by UTP--glucose-1-phosphate uridylyltransferase: A0V43_14085.
D-Glucuronate <=> D-Fructuronate (R01482, EC 5.3.1.12). Catalysed by glucuronate isomerase: A0V43_06755.
D-Mannonate <=> 2-Dehydro-3-deoxy-D-gluconate. D-Mannonate <=> 2-Dehydro-3-deoxy-D-gluconate + H2O (R05606, EC 4.2.1.8). Catalysed by mannonate dehydratase: A0V43_06750.
D-Galacturonate <=> D-Tagaturonate (R01983, EC 5.3.1.12). Catalysed by glucuronate isomerase: A0V43_06755.
D-Altronate => 2-Dehydro-3-deoxy-D-gluconate. D-Altronate <=> 2-Dehydro-3-deoxy-D-gluconate + H2O (R01540, EC 4.2.1.7). Catalysed by altronate dehydratase small subunit: A0V43_07435; altronate dehydratase large subunit: A0V43_07430.
L-Xylulose <=> L-Xylulose 1-phosphate. ATP + L-Xylulose <=> ADP + L-Xylulose 1-phosphate (R01902, EC 2.7.1.5). Catalysed by rhamnulokinase: A0V43_06075.
D-Xylose => D-Xylonolactone. D-Xylose + NAD+ <=> D-Xylonolactone + NADH + H+ (R01429, EC 1.1.1.121, 1.1.1.175). Catalysed by D-xylose 1-dehydrogenase (NADP+, D-xylono-1,5-lactone-forming): A0V43_06875.
2-Dehydro-3-deoxy-D-xylonate <=> Pyruvate. 2-Dehydro-3-deoxy-D-xylonate <=> Pyruvate + Glycolaldehyde (R01782, EC 4.1.2.28). Catalysed by 2-dehydro-3-deoxy-D-pentonate aldolase: A0V43_07445.
2-Dehydro-3-deoxy-D-xylonate => 2,5-Dioxopentanoate. 2-Dehydro-3-deoxy-D-xylonate <=> 2,5-Dioxopentanoate + H2O (R09186, EC 4.2.1.141). Catalysed by 2-dehydro-3-deoxy-D-arabinonate dehydratase: A0V43_07475.
2,5-Dioxopentanoate => 2-Oxoglutarate. 2,5-Dioxopentanoate + NAD+ + H2O <=> 2-Oxoglutarate + NADH + H+ (R11768, EC 1.2.1.-). Catalysed by alpha-ketoglutaric semialdehyde dehydrogenase: A0V43_04235, A0V43_07470, A0V43_17675.
D-Xylose => D-Xylonolactone. D-Xylose + NADP+ <=> D-Xylonolactone + NADPH + H+ (R01430, EC 1.1.1.179). Catalysed by D-xylose 1-dehydrogenase (NADP+, D-xylono-1,5-lactone-forming): A0V43_06875.
D-Xylose <=> D-Xylulose (R01432, EC 5.3.1.5). Catalysed by xylose isomerase: A0V43_06690.
D-Ribulose 5-phosphate <=> D-Xylulose 5-phosphate (R01529, EC 5.1.3.1). Catalysed by ribulose-phosphate 3-epimerase: A0V43_03030, A0V43_06120.
L-Arabinose <=> L-Ribulose (R01761, EC 5.3.1.4). Catalysed by L-arabinose isomerase: A0V43_06920.
L-Ribulose 5-phosphate <=> D-Xylulose 5-phosphate (R05850, EC 5.1.3.4). Catalysed by L-ribulose-5-phosphate 4-epimerase: araD (A0V43_06930).
